Organism: Mus musculus
Category: Metabolic
Propagated by homology from PW038603

## Description
A triglyceride (TG, triacylglycerol, TAG, or triacylglyceride) is an ester derived from glycerol and three fatty acids. Triglycerides are the main constituents of body fat in humans and other animals, as well as vegetable fat. They are also present in the blood to enable the bidirectional transference of adipose fat and blood glucose from the liver, and are a major component of human skin oils. (Wikipedia) De novo biosynthesis of triglycerides is also known as the phosphatidic acid pathway, and it is mainly associated with the liver and adipose tissue. All membrane-localized enzymes are coloured dark green in the image. First, dihydroxyacetone phosphate (or glycerone phosphate) from glycolysis is used by the cytosolic enzyme glycerol-3-phosphate dehydrogenase [NAD(+)] to synthesize sn-glycerol 3-phosphate. Second, the mitochondrial outer membrane enzyme glycerol-3-phosphate acyltransferase esterifies an acyl-group to the sn-1 position of sn-glycerol 3-phosphate to form 1-acyl-sn-glycerol 3-phosphate (lysophosphatidic acid or LPA). The next three steps are localized to the endoplasmic reticulum membrane. The enzyme 1-acyl-sn-glycerol-3-phosphate acyltransferase converts LPA into phosphatidic acid (1,2-diacyl-sn-glycerol 3-phosphate) by esterifying an acyl-group to the sn-2 position of the glycerol backbone. Next, magnesium-dependent phosphatidate phosphatase catalyzes the conversion of phosphatidic acid into diacylglycerol. Last, the enzyme diacylglycerol O-acyltransferase synthesizes triacylglycerol from diacylglycerol and a fatty acyl-CoA.

## Reactions among these elements
1. Dihydroxyacetone phosphate + NADH => Glycerol 3-phosphate + NAD; catalyst: Glycerol-3-phosphate dehydrogenase [NAD(+)], cytoplasmic (Gpd1)
2. Octanoyl-CoA + Glycerol 3-phosphate => Coenzyme A + LysoPA(8:0/0:0); catalyst: Glycerol-3-phosphate acyltransferase (Gpam)
3. LysoPA(8:0/0:0) + Isooctadecanoyl-CoA => Coenzyme A + PA(8:0/i-18:0); catalyst: 1-Acyl-sn-glycerol-3-phosphate acyltransferase (Agpat2)
4. PA(8:0/i-18:0) + Water => DG(8:0/i-18:0/0:0) + Phosphate; catalyst: Phosphatidate phosphatase (Lpin1)
5. DG(8:0/i-18:0/0:0) + Eicosanoyl-CoA => TG(8:0/i-18:0/20:0) + Coenzyme A; catalyst: Diacylglycerol O-acyltransferase

## Proteins
Glycerol-3-phosphate dehydrogenase [NAD(+)], cytoplasmic (Gpd1, P13707)

## Metabolites
Coenzyme A; DG(8:0/i-18:0/0:0); Dihydroxyacetone phosphate; Eicosanoyl-CoA; Glycerol 3-phosphate; Hydrogen Ion; Isooctadecanoyl-CoA; LysoPA(8:0/0:0); NAD; NADH; Octanoyl-CoA; PA(8:0/i-18:0); Phosphate; TG(8:0/i-18:0/20:0); Water

Pathway: De Novo Triacylglycerol Biosynthesis TG(8:0/i-18:0/20:0) (PW147679)